Pathway: 2-Oxocarboxylic acid metabolism - Ornithinimicrobium avium
KEGG pathway orn01210
Organism: Ornithinimicrobium avium (Prokaryotes > Bacteria > Actinomycetota > Ornithinimicrobium)
The steps and any description are KEGG's general ones. This genome's genes are matched to them by orthology.
Only part of this genome's gene assignments is listed here.
Class: Pathway map

2-Oxocarboxylic acids, also called 2-oxo acids and alpha-keto acids, are the most elementary set of metabolites that includes pyruvate (2-oxopropanoate), 2-oxobutanoate, oxaloacetate (2-oxosuccinate) and 2-oxoglutarate. This diagram illustrates the architecture of chain extension and modification reaction modules for 2-oxocarboxylic acids. The chain extension module RM001 is a tricarboxylic pathway where acetyl-CoA derived carbon is used to extend the chain length by one. The chain modification modules RM002 (including RM032) and RM033, together with a reductive amination step (RC00006 or RC00036), generate basic and branched-chain amino acids, respectively. The modification module RM030 is used in the biosynthesis of glucosinolates, a class of plant secondary metabolites, for conversion to oxime followed by addition of thio-glucose moiety. Furthermore, the chain extension from 2-oxoadipate to 2-oxosuberate is followed by coenzyme B biosynthesis in methonogenic archaea.

Valine/isoleucine biosynthesis, pyruvate => valine / 2-oxobutanoate => isoleucine (module M00019, complete in this genome)
1. Pyruvate => (S)-2-Acetolactate. (S)-2-Acetolactate + CO2 <=> 2 Pyruvate (R00226, EC 2.2.1.6). Catalysed by acetolactate synthase I/II/III large subunit: DV701_08970; acetolactate synthase I/III small subunit: ilvN (DV701_08965).
2. (S)-2-Acetolactate <=> 3-Hydroxy-3-methyl-2-oxobutanoic acid (R05071, EC 1.1.1.86). Catalysed by ketol-acid reductoisomerase: DV701_07955, DV701_08960.
3. 3-Hydroxy-3-methyl-2-oxobutanoic acid => (R)-2,3-Dihydroxy-3-methylbutanoate. (R)-2,3-Dihydroxy-3-methylbutanoate + NADP+ <=> 3-Hydroxy-3-methyl-2-oxobutanoic acid + NADPH + H+ (R04440, EC 1.1.1.86). Catalysed by ketol-acid reductoisomerase: DV701_07955, DV701_08960.
  Alternative to steps 2-3: (S)-2-Acetolactate => (R)-2,3-Dihydroxy-3-methylbutanoate. (R)-2,3-Dihydroxy-3-methylbutanoate + NADP+ <=> (S)-2-Acetolactate + NADPH + H+ (R04439, EC 1.1.1.86). Catalysed by ketol-acid reductoisomerase: DV701_07955, DV701_08960.
4. (R)-2,3-Dihydroxy-3-methylbutanoate => 3-Methyl-2-oxobutanoic acid. (R)-2,3-Dihydroxy-3-methylbutanoate <=> 3-Methyl-2-oxobutanoic acid + H2O (R04441, EC 4.2.1.9). Catalysed by dihydroxy-acid dehydratase: ilvD (DV701_08955).
5. 3-Methyl-2-oxobutanoic acid <=> L-Valine. L-Valine + 2-Oxoglutarate <=> 3-Methyl-2-oxobutanoic acid + L-Glutamate (R01214, EC 2.6.1.42). Catalysed by branched-chain amino acid aminotransferase: DV701_03445, DV701_07950.
6. New starting compound: 2-Oxobutanoate => (S)-2-Aceto-2-hydroxybutanoate. Pyruvate + 2-Oxobutanoate <=> (S)-2-Aceto-2-hydroxybutanoate + CO2 (R08648, EC 2.2.1.6). Catalysed by acetolactate synthase I/II/III large subunit: DV701_08970; acetolactate synthase I/III small subunit: ilvN.
7. (S)-2-Aceto-2-hydroxybutanoate <=> (R)-3-Hydroxy-3-methyl-2-oxopentanoate (R05069, EC 1.1.1.86). Catalysed by ketol-acid reductoisomerase: DV701_07955, DV701_08960.
8. (R)-3-Hydroxy-3-methyl-2-oxopentanoate => (R)-2,3-Dihydroxy-3-methylpentanoate. (R)-2,3-Dihydroxy-3-methylpentanoate + NADP+ <=> (R)-3-Hydroxy-3-methyl-2-oxopentanoate + NADPH + H+ (R05068, EC 1.1.1.86). Catalysed by ketol-acid reductoisomerase: DV701_07955, DV701_08960.
9. (R)-2,3-Dihydroxy-3-methylpentanoate => (S)-3-Methyl-2-oxopentanoic acid. (R)-2,3-Dihydroxy-3-methylpentanoate <=> (S)-3-Methyl-2-oxopentanoic acid + H2O (R05070, EC 4.2.1.9). Catalysed by dihydroxy-acid dehydratase: ilvD.
10. (S)-3-Methyl-2-oxopentanoic acid <=> L-Isoleucine. L-Isoleucine + 2-Oxoglutarate <=> (S)-3-Methyl-2-oxopentanoic acid + L-Glutamate (R02199, EC 2.6.1.42). Catalysed by branched-chain amino acid aminotransferase: DV701_03445, DV701_07950.

Citrate cycle, first carbon oxidation, oxaloacetate => 2-oxoglutarate (module M00010, complete in this genome)
1. Oxaloacetate + Acetyl-CoA => Citrate. Citrate + CoA <=> Acetyl-CoA + H2O + Oxaloacetate (R00351, EC 2.3.3.1). Catalysed by citrate synthase: DV701_08245, DV701_08250, DV701_17310.
2. Citrate => Isocitrate. Citrate <=> cis-Aconitate + H2O (R01325, EC 4.2.1.3). Catalysed by aconitate hydratase A / 2-methylisocitrate dehydratase: DV701_03835. Then: Isocitrate <=> cis-Aconitate + H2O (R01900, EC 4.2.1.3). Catalysed by aconitate hydratase A / 2-methylisocitrate dehydratase: DV701_03835. Alternatively: Citrate <=> Isocitrate (R01324, EC 4.2.1.3). Catalysed by aconitate hydratase A / 2-methylisocitrate dehydratase: DV701_03835.
3. Isocitrate => 2-Oxoglutarate. Isocitrate + NADP+ <=> Oxalosuccinate + NADPH + H+ (R01899, EC 1.1.1.42). Catalysed by isocitrate dehydrogenase: DV701_17235. Then: Oxalosuccinate <=> 2-Oxoglutarate + CO2 (R00268, EC 1.1.1.42). Catalysed by isocitrate dehydrogenase: DV701_17235. Alternatively: Isocitrate + NADP+ <=> 2-Oxoglutarate + CO2 + NADPH + H+ (R00267, EC 1.1.1.42). Catalysed by isocitrate dehydrogenase: DV701_17235.

Leucine biosynthesis, 2-oxoisovalerate => 2-oxoisocaproate (module M00432, complete in this genome)
1. 3-Methyl-2-oxobutanoic acid + Acetyl-CoA => alpha-Isopropylmalate. alpha-Isopropylmalate + CoA <=> Acetyl-CoA + 3-Methyl-2-oxobutanoic acid + H2O (R01213, EC 2.3.3.13). Catalysed by 2-isopropylmalate synthase: leuA (DV701_15575).
2. alpha-Isopropylmalate => (2R,3S)-3-Isopropylmalate. alpha-Isopropylmalate <=> 2-Isopropylmaleate + H2O (R03968, EC 4.2.1.33). Catalysed by 3-isopropylmalate/(R)-2-methylmalate dehydratase large subunit: leuC (DV701_15610); 3-isopropylmalate/(R)-2-methylmalate dehydratase small subunit: leuD (DV701_15605). Then: (2R,3S)-3-Isopropylmalate <=> 2-Isopropylmaleate + H2O (R04001, EC 4.2.1.33). Catalysed by 3-isopropylmalate/(R)-2-methylmalate dehydratase large subunit: leuC; 3-isopropylmalate/(R)-2-methylmalate dehydratase small subunit: leuD.
3. (2R,3S)-3-Isopropylmalate => 4-Methyl-2-oxopentanoate. (2R,3S)-3-Isopropylmalate + NAD+ <=> (2S)-2-Isopropyl-3-oxosuccinate + NADH + H+ (R04426, EC 1.1.1.85). Catalysed by 3-isopropylmalate dehydrogenase: DV701_15615. Then: 4-Methyl-2-oxopentanoate + CO2 <=> (2S)-2-Isopropyl-3-oxosuccinate (R01652). Non-enzymatic.

Isoleucine biosynthesis, pyruvate => 2-oxobutanoate (module M00535, partly present)
1. Pyruvate => (R)-2-Methylmalate. Reaction R07399.
2. (R)-2-Methylmalate => 2-Methylmaleate. (R)-2-Methylmalate <=> 2-Methylmaleate + H2O (R03896, EC 4.2.1.35). Catalysed by 3-isopropylmalate/(R)-2-methylmalate dehydratase large subunit: leuC; 3-isopropylmalate/(R)-2-methylmalate dehydratase small subunit: leuD.
3. 2-Methylmaleate => D-erythro-3-Methylmalate. 2-Methylmaleate + H2O <=> D-erythro-3-Methylmalate (R03898, EC 4.2.1.35). Catalysed by 3-isopropylmalate/(R)-2-methylmalate dehydratase large subunit: leuC; 3-isopropylmalate/(R)-2-methylmalate dehydratase small subunit: leuD.
4. D-erythro-3-Methylmalate => 2-Oxobutanoate. 2-Oxobutanoate + CO2 + NADH + H+ <=> D-erythro-3-Methylmalate + NAD+ (R00994, EC 1.1.1.85). Catalysed by 3-isopropylmalate dehydrogenase: DV701_15615.

Further reactions
  L-Aspartate => 4-Phospho-L-aspartate. ATP + L-Aspartate <=> ADP + 4-Phospho-L-aspartate (R00480, EC 2.7.2.4). Catalysed by aspartate kinase: DV701_00105.
  4-Phospho-L-aspartate => L-Aspartate 4-semialdehyde. L-Aspartate 4-semialdehyde + Orthophosphate + NADP+ <=> 4-Phospho-L-aspartate + NADPH + H+ (R02291, EC 1.2.1.11). Catalysed by aspartate-semialdehyde dehydrogenase: DV701_00100.
  2-Oxoglutarate <=> L-Glutamate. L-Alanine + 2-Oxoglutarate <=> Pyruvate + L-Glutamate (R00258, EC 2.6.1.2). Catalysed by alanine-synthesizing transaminase: DV701_17545.
  Links 2-Oxoglutarate + L-Phenylalanine and L-Glutamate + Phenylpyruvate. L-Phenylalanine + 2-Oxoglutarate <=> Phenylpyruvate + L-Glutamate (R00694, EC 2.6.1.1). Catalysed by aspartate aminotransferase: DV701_09325, DV701_11875, DV701_16790.
  Links 2-Oxoglutarate + L-Tyrosine and L-Glutamate + 3-(4-Hydroxyphenyl)pyruvate. L-Tyrosine + 2-Oxoglutarate <=> 3-(4-Hydroxyphenyl)pyruvate + L-Glutamate (R00734, EC 2.6.1.1). Catalysed by aspartate aminotransferase: DV701_09325, DV701_11875, DV701_16790.
  2-Oxoglutarate => Succinyl-CoA. 2 Reduced ferredoxin + Succinyl-CoA + CO2 + 2 H+ <=> 2 Oxidized ferredoxin + 2-Oxoglutarate + CoA (R01197, EC 1.2.7.11, 1.2.7.3). Catalysed by 2-oxoglutarate/2-oxoacid ferredoxin oxidoreductase subunit alpha: DV701_16450; 2-oxoglutarate/2-oxoacid ferredoxin oxidoreductase subunit beta: DV701_16445.
  2-Oxoglutarate => Succinyl-CoA. 2-Oxoglutarate + CoA + NAD+ <=> Succinyl-CoA + CO2 + NADH + H+ (R08549, EC 1.2.1.105). Catalysed by dihydrolipoyl dehydrogenase: lpdA (DV701_05300), lpdA (DV701_08980); multifunctional 2-oxoglutarate metabolism enzyme: DV701_08380.
  2-Oxoadipate => Glutaryl-CoA. 2-Oxoadipate + CoA + NAD+ <=> Glutaryl-CoA + CO2 + NADH + H+ (R01933, EC 1.2.1.-). Catalysed by dihydrolipoyl dehydrogenase: lpdA.
  2-Oxoadipate <=> L-2-Aminoadipate. L-2-Aminoadipate + 2-Oxoglutarate <=> 2-Oxoadipate + L-Glutamate (R01939, EC 2.6.1.39). Catalysed by 2-aminoadipate transaminase: DV701_10755.
  Pyruvate => Acetyl-CoA. Pyruvate + CoA + NAD+ <=> Acetyl-CoA + CO2 + NADH + H+ (R00209, EC 1.2.1.104). Catalysed by pyruvate dehydrogenase E1 component: aceE (DV701_01595); dihydrolipoyl dehydrogenase: lpdA; pyruvate dehydrogenase E2 component (dihydrolipoyllysine-residue acetyltransferase): sucB (DV701_05305).
  Pyruvate => Acetyl-CoA. 2 Reduced ferredoxin + Acetyl-CoA + CO2 + 2 H+ <=> 2 Oxidized ferredoxin + Pyruvate + CoA (R01196, EC 1.2.7.11). Catalysed by 2-oxoglutarate/2-oxoacid ferredoxin oxidoreductase subunit alpha: DV701_16450; 2-oxoglutarate/2-oxoacid ferredoxin oxidoreductase subunit beta: DV701_16445.
  3-Methyl-2-oxobutanoic acid => 2-Methylpropanoyl-CoA. 3-Methyl-2-oxobutanoic acid + CoA + NAD+ <=> 2-Methylpropanoyl-CoA + CO2 + NADH + H+ (R01210, EC 1.2.1.25). Catalysed by 2-oxoisovalerate dehydrogenase E1 component subunit alpha: pdhA (DV701_09570), DV701_10175; 2-oxoisovalerate dehydrogenase E1 component subunit beta: DV701_09565, DV701_10180; dihydrolipoyl dehydrogenase: lpdA; 2-oxoisovalerate dehydrogenase E2 component (dihydrolipoyl transacylase): DV701_09560, DV701_10185.
  2-Oxobutanoate <=> (S)-2-Aminobutanoate. (S)-2-Aminobutanoate + 2-Oxoglutarate <=> 2-Oxobutanoate + L-Glutamate (R10991, EC 2.6.1.42). Catalysed by branched-chain amino acid aminotransferase: DV701_03445, DV701_07950.
  (S)-3-Methyl-2-oxopentanoic acid => (S)-2-Methylbutanoyl-CoA. (S)-3-Methyl-2-oxopentanoic acid + CoA + NAD+ <=> (S)-2-Methylbutanoyl-CoA + CO2 + NADH + H+ (R03171, EC 1.2.1.25). Catalysed by 2-oxoisovalerate dehydrogenase E1 component subunit alpha: pdhA, DV701_10175; 2-oxoisovalerate dehydrogenase E1 component subunit beta: DV701_09565, DV701_10180; dihydrolipoyl dehydrogenase: lpdA; 2-oxoisovalerate dehydrogenase E2 component (dihydrolipoyl transacylase): DV701_09560, DV701_10185.
  Oxaloacetate <=> L-Aspartate. L-Aspartate + 2-Oxoglutarate <=> Oxaloacetate + L-Glutamate (R00355, EC 2.6.1.1). Catalysed by aspartate aminotransferase: DV701_09325, DV701_11875, DV701_16790.
  alpha-Isopropylmalate => (2R,3S)-3-Isopropylmalate. (2R,3S)-3-Isopropylmalate <=> alpha-Isopropylmalate (R10170, EC 4.2.1.33). Catalysed by 3-isopropylmalate/(R)-2-methylmalate dehydratase large subunit: leuC; 3-isopropylmalate/(R)-2-methylmalate dehydratase small subunit: leuD.
  (2R,3S)-3-Isopropylmalate => 4-Methyl-2-oxopentanoate. (2R,3S)-3-Isopropylmalate + NAD+ <=> 4-Methyl-2-oxopentanoate + CO2 + NADH + H+ (R10052, EC 1.1.1.85). Catalysed by 3-isopropylmalate dehydrogenase: DV701_15615.
  4-Methyl-2-oxopentanoate <=> L-Leucine. L-Leucine + 2-Oxoglutarate <=> 4-Methyl-2-oxopentanoate + L-Glutamate (R01090, EC 2.6.1.42). Catalysed by branched-chain amino acid aminotransferase: DV701_03445, DV701_07950.
  4-Methyl-2-oxopentanoate => 3-Methylbutanoyl-CoA. 4-Methyl-2-oxopentanoate + CoA + NAD+ <=> 3-Methylbutanoyl-CoA + CO2 + NADH + H+ (R01651, EC 1.2.1.25). Catalysed by 2-oxoisovalerate dehydrogenase E1 component subunit alpha: pdhA, DV701_10175; 2-oxoisovalerate dehydrogenase E1 component subunit beta: DV701_09565, DV701_10180; dihydrolipoyl dehydrogenase: lpdA; 2-oxoisovalerate dehydrogenase E2 component (dihydrolipoyl transacylase): DV701_09560, DV701_10185.
  L-Alanine <=> Pyruvate. L-Alanine + Glyoxylate <=> Pyruvate + Glycine (R00369, EC 2.6.1.-). Catalysed by 2-aminoadipate transaminase: DV701_10755.
  2-(2'-Methylthio)ethylmalic acid <=> 3-(2'-Methylthio)ethylmalic acid (R08620, EC 4.2.1.170). Catalysed by 3-isopropylmalate/(R)-2-methylmalate dehydratase large subunit: leuC.
  Links 2-Oxo-5-methylthiopentanoic acid and Homomethionine. 2-Oxo-5-methylthiopentanoic acid + L-Amino acid <=> Homomethionine + 2-Oxo acid (R08622, EC 2.6.1.-). Catalysed by branched-chain amino acid aminotransferase: DV701_03445, DV701_07950.
  2-(3'-Methylthio)propylmalic acid <=> 3-(3'-Methylthio)propylmalic acid (R08624, EC 4.2.1.170). Catalysed by 3-isopropylmalate/(R)-2-methylmalate dehydratase large subunit: leuC.
  Links 2-Oxo-6-methylthiohexanoic acid and Dihomomethionine. 2-Oxo-6-methylthiohexanoic acid + L-Amino acid <=> Dihomomethionine + 2-Oxo acid (R08626, EC 2.6.1.-). Catalysed by branched-chain amino acid aminotransferase: DV701_03445, DV701_07950.
  2-(4'-Methylthio)butylmalic acid <=> 3-(4'-Methylthio)butylmalic acid (R08628, EC 4.2.1.170). Catalysed by 3-isopropylmalate/(R)-2-methylmalate dehydratase large subunit: leuC.
  2-(5'-Methylthio)pentylmalic acid <=> 3-(5'-Methylthio)pentylmalic acid (R08634, EC 4.2.1.170). Catalysed by 3-isopropylmalate/(R)-2-methylmalate dehydratase large subunit: leuC.
  2-(6'-Methylthio)hexylmalic acid <=> 3-(6'-Methylthio)hexylmalic acid (R08641, EC 4.2.1.170). Catalysed by 3-isopropylmalate/(R)-2-methylmalate dehydratase large subunit: leuC.
  2-(7'-Methylthio)heptylmalic acid <=> 3-(7'-Methylthio)heptylmalic acid (R08645, EC 4.2.1.170). Catalysed by 3-isopropylmalate/(R)-2-methylmalate dehydratase large subunit: leuC.

Modules complete in this genome
  Valine/isoleucine biosynthesis, pyruvate => valine / 2-oxobutanoate => isoleucine (M00019)
  Citrate cycle, first carbon oxidation, oxaloacetate => 2-oxoglutarate (M00010)
  Citrate cycle, second carbon oxidation, 2-oxoglutarate => oxaloacetate (M00011)
  Leucine biosynthesis, 2-oxoisovalerate => 2-oxoisocaproate (M00432)
  Pyruvate oxidation, pyruvate => acetyl-CoA (M00307)

Related pathways
  Citrate cycle (TCA cycle); Arginine biosynthesis; Alanine, aspartate and glutamate metabolism; Glycine, serine and threonine metabolism; Cysteine and methionine metabolism; Valine, leucine and isoleucine biosynthesis; Lysine biosynthesis; Lysine degradation; Pyruvate metabolism; Propanoate metabolism; Methane metabolism
